SNB_75_Zielinski_2017_core (PhysiCelldFBA/dfba_sbml_models): Citric Acid Cycle
Organism: Homo sapiens
10 reactions and 18 genes.
The model file names no subsystems; reactions are grouped by the subsystem or pathway that their identifiers have in BiGG, VMH, KEGG or MetaCyc, so a group may be only a fragment of its pathway.

1. ATP-Citrate lyase, EC 2.3.3.8, 4.1.3.6
   ATP + Citrate + CoA => Acetyl-CoA + ADP + Oxaloacetate + Phosphate  (cytosol)
   Genes: ACLY or ACLY

2. malate dehydrogenase, EC 1.1.1.299, 1.1.1.37
   H+ + NADH + Oxaloacetate => L-Malate + NAD+  (cytosol)
   Genes: MDH1B or MDH1

3. Succinate--CoA ligase (GDP-forming), EC 6.2.1.4
   CoA + GTP + Succinate <=> GDP + Phosphate + Succinyl-CoA  (mitochondrion)
   Genes: SUCLG2 and SUCLG1

4. Succinate dehydrogenase, EC 1.3.5.1
   Ubiquinone-10 + Succinate => Fumarate + Ubiquinol-10  (mitochondrion)
   Genes: SI or MGAM

5. fumarase, mitochondrial, EC 4.2.1.2
   Fumarate + H2O <=> L-Malate  (mitochondrion)
   Genes: FH

6. malate dehydrogenase, mitochondrial, EC 1.1.1.299, 1.1.1.37
   L-Malate + NAD+ <=> H+ + NADH + Oxaloacetate  (mitochondrion)
   Genes: MDH2

7. citrate synthase, EC 2.3.3.1, 2.3.3.16, 2.3.3.3
   Acetyl-CoA + H2O + Oxaloacetate => Citrate + CoA + H+  (mitochondrion)
   Genes: CS or CS

8. Aconitate hydratase, EC 4.2.1.3
   Citrate <=> Isocitrate  (mitochondrion)
   Genes: ACO2

9. Isocitrate dehydrogenase (NAD+), EC 1.1.1.286, 1.1.1.41
   Isocitrate + NAD+ => 2-Oxoglutarate + CO2 + NADH  (mitochondrion)
   Genes: (IDH3A and IDH3B and IDH3G) or (IDH3A and IDH3B and IDH3G) or (IDH3A and IDH3B and IDH3G) or (IDH3A and IDH3B and IDH3G) or (IDH3A and IDH3B and IDH3G) or (IDH3A and IDH3B and IDH3G)

10. 2-oxoglutarate dehydrogenase, EC 1.2.1.52, 1.2.4.2, 1.8.1.4
   2-Oxoglutarate + CoA + NAD+ => CO2 + NADH + Succinyl-CoA  (mitochondrion)
   Genes: (DLD and PDHX and DLST and OGDH) or (DLD and PDHX and DLST and OGDH)

Genes: ACLY, ACO2, DLD, PDHX, DLST, OGDH, CS, FH, IDH3A, IDH3B, IDH3G, MDH1B, MDH1, MDH2, SUCLG2, SUCLG1, SI, MGAM